Glycine, serine and threonine metabolism in Staphylococcus aureus (strain N315)
Subsystem of Path2Models BMID000000140807, a genome-scale metabolic model of Staphylococcus aureus (strain N315). It holds 26 reactions and 31 genes.
The model assigns no subsystems; reactions are grouped by the KEGG pathway of their KEGG reaction, so a group may be only a fragment of its pathway. Arrows are two-way because the pipeline did not curate directions.

1. ATP:L-aspartate 4-phosphotransferase, EC 2.7.2.4
   ATP + L-aspartate(1-) ⇌ 4-phosphonato-L-aspartic acid(2-) + ADP  (intracellular)
   Genes: SA1163 or SA1225

2. L-Aspartate-4-semialdehyde:NADP+ oxidoreductase (phosphorylating), EC 1.2.1.11
   H(+) + 4-phosphonato-L-aspartic acid(2-) + NADPH ⇌ L-aspartate 4-semialdehyde + NADP(+) + phosphate  (intracellular)
   Genes: SA1226

3. L-Homoserine:NAD+ oxidoreductase, EC 1.1.1.3
   H(+) + NADH(2-) + L-aspartate 4-semialdehyde ⇌ L-homoserine zwitterion + NAD(+)  (intracellular)
   Genes: SA1164

4. ATP:L-homoserine O-phosphotransferase, EC 2.7.1.39
   H(+) + O-phosphonato-L-homoserine(2-) + ADP ⇌ ATP + L-homoserine zwitterion  (intracellular)
   Genes: SA1166

5. L-homoserine:NADP+ oxidoreductase, EC 1.1.1.3
   H(+) + L-aspartate 4-semialdehyde + NADPH ⇌ L-homoserine zwitterion + NADP(+)  (intracellular)
   Genes: SA1164

6. p-Cumic alcohol:NADP+ oxidoreductase, EC 1.2.1.8
   H2O + betaine aldehyde + NADP(+) ⇌ 2 H(+) + betaine + NADPH  (intracellular)
   Genes: SA2406

7. p-cumic alcohol:NAD+ oxidoreductase, EC 1.2.1.3, 1.2.1.8
   H2O + betaine aldehyde + NAD(+) ⇌ 2 H(+) + NADH(2-) + betaine  (intracellular)
   Genes: SA2406

8. Trimethylaminoacetate:L-homosysteine S-methyltransferase, EC 2.1.1.5
   homocysteine zwitterion + betaine ⇌ N,N-dimethylglycine zwitterion + L-methionine zwitterion  (intracellular)
   Genes: SA0344 or SA0345

9. 3-Phospho-D-glycerate:NAD+ 2-oxidoreductase, EC 1.1.1.95
   H(+) + NADH(2-) + 3-phospho-hydroxypyruvate ⇌ 3-phospho-D-glycerate + NAD(+)  (intracellular)
   Genes: SA1545

10. 2-Phospho-D-glycerate 2,3-phosphomutase, EC 5.4.2.1, 5.4.2.4
   3-phospho-D-glycerate ⇌ 2-phospho-D-glycerate  (intracellular)
   Genes: SA0361 or SA0730 or SA2204 or SAS020

11. ATP:(R)-glycerate 3-phosphotransferase, EC 2.7.1.31
   H(+) + 3-phospho-D-glycerate + ADP ⇌ D-glycerate + ATP  (intracellular)
   Genes: SA0697 or SA2220

12. dihydrolipoylprotein:NAD+ oxidoreductase, EC 1.8.1.4
   H(+) + NADH(2-) + lipoylprotein ⇌ dihydrolipoylprotein + NAD(+)  (intracellular)
   Genes: SA0946 or SA1349

13. S-aminomethyldihydrolipoylprotein:(6S)-tetrahydrofolate aminomethyltransferase (ammonia-forming), EC 2.1.2.10
   NH4(+) + dihydrolipoylprotein + (6R)-5,10-methylenetetrahydrofolate ⇌ (6S)-5,6,7,8-tetrahydrofolate + S(8)-aminomethyldihydrolipoylprotein  (intracellular)
   Genes: SA1367 or SA1915

14. glycine:lipoylprotein oxidoreductase (decarboxylating and acceptor-aminomethylating), EC 1.4.4.2
   CO(2) + S(8)-aminomethyldihydrolipoylprotein ⇌ glycine + lipoylprotein  (intracellular)
   Genes: SA1365 or SA1366

15. L-Allothreonine acetaldehyde-lyase, EC 4.1.2.48, 4.1.2.49, 4.1.2.5
   glycine + acetaldehyde ⇌ L-allothreonine zwitterion  (intracellular)
   Genes: SA1154

16. 5,10-Methylenetetrahydrofolate:glycine hydroxymethyltransferase, EC 2.1.2.1
   (6R)-5,10-methylenetetrahydrofolate + H2O + glycine ⇌ L-serine + (6S)-5,6,7,8-tetrahydrofolate  (intracellular)
   Genes: SA1915 or SA1367

17. L-serine ammonia-lyase, EC 4.2.1.13, 4.3.1.15, 4.3.1.17, 4.3.1.19
   NH4(+) + pyruvate ⇌ L-serine  (intracellular)
   Genes: SA2318 or SA2319 or SA1271 or SA1866

18. L-serine hydro-lyase [adding 1-C-(indol-3-yl)glycerol 3-phosphate; L-tryptophan and glyceraldehyde-3-phosphate-forming], EC 4.2.1.20
   H2O + D-glyceraldehyde 3-phosphate + L-tryptophan zwitterion ⇌ L-serine + (1S,2R)-1-C-(indol-3-yl)glycerol 3-phosphate(2-)  (intracellular)
   Genes: SA1204 or SA1205

19. L-Serine:glyoxylate aminotransferase, EC 2.6.1.45
   L-serine + glyoxylate ⇌ glycine + 3-hydroxypyruvate  (intracellular)
   Genes: SA1915

20. L-threonine acetaldehyde-lyase (glycine-forming), EC 4.1.2.48, 4.1.2.5
   glycine + acetaldehyde ⇌ L-threonine zwitterion  (intracellular)
   Genes: SA1154

21. L-threonine ammonia-lyase (2-oxobutanoate-forming), EC 4.3.1.19
   NH4(+) + 2-oxobutanoate ⇌ L-threonine zwitterion  (intracellular)
   Genes: SA1271 or SA1866

22. O-phospho-L-homoserine phosphate-lyase (adding water;L-threonine-forming), EC 4.2.3.1, 4.2.99.2
   O-phosphonato-L-homoserine(2-) + H2O ⇌ L-threonine zwitterion + phosphate  (intracellular)
   Genes: SA1165

23. Acetyl-CoA:glycine C-acetyltransferase, EC 2.3.1.29, 2.3.1.37
   H(+) + CoA + L-2-amino-3-oxobutanoate ⇌ acetyl-CoA(4-) + glycine  (intracellular)
   Genes: SA0508

24. R08557, EC 1.1.1.-, 1.1.1.1, 1.1.99.1
   H(+) + NADH(2-) + betaine aldehyde ⇌ NAD(+) + choline  (intracellular)
   Genes: SA2405

25. choline:acceptor 1-oxidoreductase, EC 1.1.99.1
   choline + an oxidized electron acceptor ⇌ AH2 + betaine aldehyde  (intracellular)
   Genes: SA2405

26. R08558, EC 1.1.1.-, 1.1.1.1
   H(+) + betaine aldehyde + NADPH ⇌ NADP(+) + choline  (intracellular)
   Genes: SA2405

Genes: SA0361, SA0730, SA2204, SAS020, SA2405, SA2406, SA0697, SA2220, SA1545, SA1154, SA1163, SA1225, SA1915, SA1367, SA1271, SA1866, SA1165, SA0508, SA1226, SA2318, SA2319, SA1166, SA1365, SA1366, SA1164, SA0946, SA1349, SA1204, SA1205, SA0344, SA0345